2023-04-19_First_EC_model (eljungqvist/eciGEL): Histidine metabolism
Organism: an organism or community that the file does not name
27 reactions and 13 genes.
The model file names no subsystems; reactions are grouped by the subsystem or pathway that their identifiers have in BiGG, VMH, KEGG or MetaCyc, so a group may be only a fragment of its pathway.

1. Imidazole acetaldehyde:NAD+ oxidoreductase, EC 1.2.1.3
   H2O + NAD+ + Imidazole-4-acetaldehyde -> NADH + 2 H+ + Imidazole-4-acetate  (cytosol)
   Genes: G_IB49_05715 [IB49_05715]

2. 3-Methylimidazole acetaldehyde:NAD+ oxidoreductase, EC 1.2.1.5
   H2O + NAD+ + Methylimidazole acetaldehyde -> NADH + H+ + Methylimidazoleacetic acid  (cytosol)
   Genes: G_IB49_05715 [IB49_05715]

3. 1-(5-phospho-D-ribosyl)-ATP:diphosphate phospho-alpha-D-ribosyl-transferase, EC 2.4.2.17
   Diphosphate + 1-(5-Phospho-D-ribosyl)-ATP -> ATP + H+ + 5-Phospho-alpha-D-ribose 1-diphosphate  (cytosol)
   Genes: G_IB49_07530 [IB49_07530]

4. 1-(5-phospho-D-ribosyl)-ATP:diphosphate phospho-alpha-D-ribosyl-transferase (reversible), EC 2.4.2.17
   ATP + H+ + 5-Phospho-alpha-D-ribose 1-diphosphate -> Diphosphate + 1-(5-Phospho-D-ribosyl)-ATP  (cytosol)
   Genes: G_IB49_07530 [IB49_07530]

5. 1-(5-phospho-D-ribosyl)-ATP:diphosphate phospho-alpha-D-ribosyl-transferase, EC 2.4.2.17
   Diphosphate + 1-(5-Phospho-D-ribosyl)-ATP -> ATP + H+ + 5-Phospho-alpha-D-ribose 1-diphosphate  (cytosol)
   Genes: G_IB49_07535 [IB49_07535]

6. 1-(5-phospho-D-ribosyl)-ATP:diphosphate phospho-alpha-D-ribosyl-transferase (reversible), EC 2.4.2.17
   ATP + H+ + 5-Phospho-alpha-D-ribose 1-diphosphate -> Diphosphate + 1-(5-Phospho-D-ribosyl)-ATP  (cytosol)
   Genes: G_IB49_07535 [IB49_07535]

7. Phosphoribosyl-ATP pyrophosphohydrolase, EC 3.6.1.31
   H2O + 1-(5-Phospho-D-ribosyl)-ATP -> Diphosphate + 2 H+ + Phosphoribosyl-AMP  (cytosol)
   Genes: G_IB49_07495 [IB49_07495]

8. Phosphoribosyl-ATP pyrophosphohydrolase (reversible), EC 3.6.1.31
   Diphosphate + 2 H+ + Phosphoribosyl-AMP -> H2O + 1-(5-Phospho-D-ribosyl)-ATP  (cytosol)
   Genes: G_IB49_07495 [IB49_07495]

9. 1-(5-phospho-D-ribosyl)-AMP 1,6-hydrolase, EC 3.5.4.19
   H2O + Phosphoribosyl-AMP -> 5-(5-Phospho-D-ribosylaminoformimino)-1-(5-phosphoribosyl)-imidazole-4-carboxamide  (cytosol)
   Genes: G_IB49_07495 [IB49_07495]

10. 1-(5-phospho-D-ribosyl)-AMP 1,6-hydrolase (reversible), EC 3.5.4.19
   5-(5-Phospho-D-ribosylaminoformimino)-1-(5-phosphoribosyl)-imidazole-4-carboxamide -> H2O + Phosphoribosyl-AMP  (cytosol)
   Genes: G_IB49_07495 [IB49_07495]

11. N-(5'-phospho-D-ribosylformimino)-5-amino-1- (5''-phospho-D-ribosyl)-4-imidazolecarboxamide ketol-isomerase;, EC 5.3.1.16
   5-(5-Phospho-D-ribosylaminoformimino)-1-(5-phosphoribosyl)-imidazole-4-carboxamide -> N-(5'-Phospho-D-1'-ribulosylformimino)-5-amino-1-(5''-phospho-D-ribosyl)-4-imidazolecarboxamide  (cytosol)
   Genes: G_IB49_07505 [IB49_07505]

12. 5-[(5-phospho-1-deoxy-D-ribulos-1-ylamino)methylideneamino]-1-(5-phospho-beta-D-ribosyl)imidazole-4-carboxamide D-erythro-1-(imidazol-4-yl)glycerol 3-phosphate-lyase (L-glutamine-hydrolysing; 5-amino-1-(5-phospho-beta-D-ribosyl)imidazole-4-carboxamide-forming), EC 4.3.2.10
   L-Glutamine + N-(5'-Phospho-D-1'-ribulosylformimino)-5-amino-1-(5''-phospho-D-ribosyl)-4-imidazolecarboxamide -> L-Glutamate + H+ + D-erythro-1-(Imidazol-4-yl)glycerol 3-phosphate + 1-(5'-Phosphoribosyl)-5-amino-4-imidazolecarboxamide  (cytosol)
   Genes: G_IB49_07500 [IB49_07500]

13. 5-Amino-2-oxopentanoate:2-oxoglutarate aminotransferase (reversible), EC 2.6.1.9
   L-Glutamate + 3-(Imidazol-4-yl)-2-oxopropyl phosphate -> 2-Oxoglutarate + L-Histidinol phosphate  (cytosol)
   Genes: G_IB49_03080 [IB49_03080]

14. 5-Amino-2-oxopentanoate:2-oxoglutarate aminotransferase, EC 2.6.1.9
   2-Oxoglutarate + L-Histidinol phosphate -> L-Glutamate + 3-(Imidazol-4-yl)-2-oxopropyl phosphate  (cytosol)
   Genes: G_IB49_03080 [IB49_03080]

15. 5-[(5-phospho-1-deoxy-D-ribulos-1-ylamino)methylideneamino]-1-(5-phospho-beta-D-ribosyl)imidazole-4-carboxamide D-erythro-1-(imidazol-4-yl)glycerol 3-phosphate-lyase (L-glutamine-hydrolysing; 5-amino-1-(5-phospho-beta-D-ribosyl)imidazole-4-carboxamide-forming) (reversible), EC 4.3.2.10
   L-Glutamate + H+ + D-erythro-1-(Imidazol-4-yl)glycerol 3-phosphate + 1-(5'-Phosphoribosyl)-5-amino-4-imidazolecarboxamide -> L-Glutamine + N-(5'-Phospho-D-1'-ribulosylformimino)-5-amino-1-(5''-phospho-D-ribosyl)-4-imidazolecarboxamide  (cytosol)
   Genes: G_IB49_07500 [IB49_07500]

16. 5-[(5-phospho-1-deoxy-D-ribulos-1-ylamino)methylideneamino]-1-(5-phospho-beta-D-ribosyl)imidazole-4-carboxamide D-erythro-1-(imidazol-4-yl)glycerol 3-phosphate-lyase (L-glutamine-hydrolysing; 5-amino-1-(5-phospho-beta-D-ribosyl)imidazole-4-carboxamide-forming), EC 4.3.2.10
   L-Glutamine + N-(5'-Phospho-D-1'-ribulosylformimino)-5-amino-1-(5''-phospho-D-ribosyl)-4-imidazolecarboxamide -> L-Glutamate + H+ + D-erythro-1-(Imidazol-4-yl)glycerol 3-phosphate + 1-(5'-Phosphoribosyl)-5-amino-4-imidazolecarboxamide  (cytosol)
   Genes: G_IB49_07510 [IB49_07510]

17. 5-[(5-phospho-1-deoxy-D-ribulos-1-ylamino)methylideneamino]-1-(5-phospho-beta-D-ribosyl)imidazole-4-carboxamide D-erythro-1-(imidazol-4-yl)glycerol 3-phosphate-lyase (L-glutamine-hydrolysing; 5-amino-1-(5-phospho-beta-D-ribosyl)imidazole-4-carboxamide-forming) (reversible), EC 4.3.2.10
   L-Glutamate + H+ + D-erythro-1-(Imidazol-4-yl)glycerol 3-phosphate + 1-(5'-Phosphoribosyl)-5-amino-4-imidazolecarboxamide -> L-Glutamine + N-(5'-Phospho-D-1'-ribulosylformimino)-5-amino-1-(5''-phospho-D-ribosyl)-4-imidazolecarboxamide  (cytosol)
   Genes: G_IB49_07510 [IB49_07510]

18. N-(5'-phospho-D-ribosylformimino)-5-amino-1- (5''-phospho-D-ribosyl)-4-imidazolecarboxamide ketol-isomerase; (reversible), EC 5.3.1.16
   N-(5'-Phospho-D-1'-ribulosylformimino)-5-amino-1-(5''-phospho-D-ribosyl)-4-imidazolecarboxamide -> 5-(5-Phospho-D-ribosylaminoformimino)-1-(5-phosphoribosyl)-imidazole-4-carboxamide  (cytosol)
   Genes: G_IB49_07505 [IB49_07505]

19. D-erythro-1-(Imidazol-4-yl)glycerol 3-phosphate hydro-lyase, EC 4.2.1.19
   D-erythro-1-(Imidazol-4-yl)glycerol 3-phosphate -> H2O + 3-(Imidazol-4-yl)-2-oxopropyl phosphate  (cytosol)
   Genes: G_IB49_07520 [IB49_07520]

20. L-histidinol-phosphate phosphohydrolase, EC 3.1.3.15
   H2O + L-Histidinol phosphate -> Orthophosphate + L-Histidinol  (cytosol)
   Genes: G_IB49_07520 [IB49_07520]

21. L-Histidinol:NAD+ oxidoreductase, EC 1.1.1.23
   NAD+ + L-Histidinol -> NADH + H+ + L-Histidinal  (cytosol)
   Genes: G_IB49_07525 [IB49_07525]

22. L-histidinal:NAD+ oxidoreductase, EC 1.1.1.23
   H2O + NAD+ + L-Histidinal -> NADH + 2 H+ + L-Histidine  (cytosol)
   Genes: G_IB49_07525 [IB49_07525]

23. L-Histidinol:NAD+ oxidoreductase (reversible), EC 1.1.1.23
   NADH + H+ + L-Histidinal -> NAD+ + L-Histidinol  (cytosol)
   Genes: G_IB49_07525 [IB49_07525]

24. L-histidinol-phosphate phosphohydrolase, EC 3.1.3.15
   H2O + L-Histidinol phosphate -> Orthophosphate + L-Histidinol  (cytosol)
   Genes: G_IB49_05850 [IB49_05850]

25. L-histidinol-phosphate phosphohydrolase, EC 3.1.3.15
   H2O + L-Histidinol phosphate -> Orthophosphate + L-Histidinol  (cytosol)
   Genes: G_IB49_03025 [IB49_03025]

26. 4,5-Dihydro-4-oxo-5-imidazolepropanoate hydro-lyase, EC 4.2.1.49
   4-Imidazolone-5-propanoate -> H2O + Urocanate  (cytosol)
   Genes: G_IB49_17085 [IB49_17085]

27. 4,5-Dihydro-4-oxo-5-imidazolepropanoate hydro-lyase (reversible), EC 4.2.1.49
   H2O + Urocanate -> 4-Imidazolone-5-propanoate  (cytosol)
   Genes: G_IB49_17085 [IB49_17085]